One subsystem of AGORA2 Staphylococcus epidermidis 14 1 R1 SE, a genome-scale metabolic model of Staphylococcus epidermidis 14 1 R1 SE, version 2.01: 9 reactions and 8 genes.

1. (5-Glutamyl)-peptide:amino-acid 5-glutamyltransferase, EC 2.3.2.2
   L-3-Cyanoalanine + L-glutamate + H+ ⇌ gamma-Glutamyl-beta-cyanoalanine + H2O  (cytosol)
   Genes: WP_002475787.1
   MetaNetX MNXR74185

2. (5-Glutamyl)-peptide:amino-acid 5-glutamyltransferase, EC 2.3.2.2
   L-3-Cyanoalanine + L-glutamate + 2 H+ → gamma-Glutamyl-3-aminopropiononitrile + CO2 + H2O  (cytosol)
   Genes: WP_002475787.1
   MetaNetX MNXR79647

3. Alanyl Aminopeptidase (Cys-Gly), EC 3.4.11.1, 3.4.11.2, 3.4.11.23, 3.4.13.-, 3.4.13.18
   L-cysteinylglycine + H2O → L-cysteine + Glycine  (cytosol)
   Genes: (HMPREF9956_RS08500 or WP_002447444.1) or HMPREF9956_RS01420 or HMPREF9956_RS03285
   Rhea 28786; KEGG R00899; MetaNetX MNXR95828

4. Gamma-Glutamylcysteine Synthetase, EC 6.3.2.2
   ATP + L-cysteine + L-glutamate → ADP + gamma-L-Glutamyl-L-cysteine + H+ + phosphate  (cytosol)
   Rhea 13288; KEGG R00894; MetaNetX MNXR100074

5. Glutathione Synthetase, EC 6.3.2.3
   ATP + gamma-L-Glutamyl-L-cysteine + Glycine → ADP + Reduced glutathione + H+ + phosphate  (cytosol)
   Rhea 13560; KEGG R00497; MetaNetX MNXR100450

6. Glutathione: 15-HPETE oxidoreductase
   15(S)-HPETE(1-) + 2 Reduced glutathione ⇌ Oxidized glutathione + H2O + (15S)-15-Hydroxy-5,8,11-cis-13-trans-eicosatetraenoate  (cytosol)
   Genes: WP_002447025.1

7. Glutathione Peroxidase, EC 1.11.1.9
   2 Reduced glutathione + Hydrogen peroxide → Oxidized glutathione + 2 H2O  (cytosol)
   Genes: WP_002447025.1 or WP_002447025.1
   MetaNetX MNXR2828

8. Gamma-glutamyltransferase, EC 2.3.2.2
   L-cysteinylglycine + L-glutamate → Reduced glutathione + H2O  (cytosol)
   Genes: WP_002475787.1
   MetaNetX MNXR31648

9. trypanothione:hydroperoxide oxidoreductase
   N1,N8-Bis(glutathionyl)spermidine + Hydroperoxide ⇌ H2O + ROH + Trypanothione disulfide  (cytosol)
   Genes: WP_002447697.1 or WP_002447424.1

Genes: WP_002475787.1, HMPREF9956_RS08500, WP_002447444.1, HMPREF9956_RS01420, HMPREF9956_RS03285, WP_002447025.1, WP_002447697.1, WP_002447424.1

Subsystem: Glutathione metabolism